Pathway: Metabolic pathways - Bradyrhizobium oligotrophicum (part 6 of 10)
KEGG pathway aol01100
Organism: Bradyrhizobium oligotrophicum (Prokaryotes > Bacteria > Alphaproteobacteria > Bradyrhizobium)
Derived from the reference map by orthology, which does not show that the pathway is active here.

Isoleucine biosynthesis, pyruvate => 2-oxobutanoate (module M00535, partly present):
3. 2-Methylmaleate <=> D-erythro-3-Methylmalate. 2-Methylmaleate + H2O <=> D-erythro-3-Methylmalate (R03898, EC 4.2.1.35). Catalysed by 3-isopropylmalate/(R)-2-methylmalate dehydratase large subunit: S58_03810, S58_21950; 3-isopropylmalate/(R)-2-methylmalate dehydratase small subunit: S58_03730, S58_21940.
4. D-erythro-3-Methylmalate <=> 2-Oxobutanoate. 2-Oxobutanoate + CO2 + NADH + H+ <=> D-erythro-3-Methylmalate + NAD+ (R00994, EC 1.1.1.85). Catalysed by 3-isopropylmalate dehydrogenase: S58_03610, S58_51540, S58_51850.

Nicotinate degradation, nicotinate => fumarate (module M00622, partly present):
1. Nicotinate <=> 6-Hydroxynicotinate. Nicotinate + H2O + 2 Ferricytochrome <=> 6-Hydroxynicotinate + 2 Ferrocytochrome + 2 H+ (R09473, EC 1.17.2.1). Catalysed by nicotinate dehydrogenase subunit A: S58_54190; nicotinate dehydrogenase subunit B: S58_54200.
2. 6-Hydroxynicotinate <=> 2,5-Dihydroxypyridine. Reaction R08764. No gene is listed for this step.
3. 2,5-Dihydroxypyridine <=> N-Formylmaleamic acid. 2,5-Dihydroxypyridine + Oxygen <=> N-Formylmaleamic acid (R09125, EC 1.13.11.9). Catalysed by 2,5-dihydroxypyridine 5,6-dioxygenase: S58_52840.
4. N-Formylmaleamic acid <=> Maleamate. Reaction R09126. No gene is listed for this step.
5. Maleamate <=> Maleic acid. Reaction R03540. No gene is listed for this step.
6. Maleic acid <=> Fumarate (R01087, EC 5.2.1.1). Catalysed by maleate isomerase: S58_17210.

Betaine degradation, bacteria, betaine => pyruvate (module M00975, partly present):
1. Betaine <=> N,N-Dimethylglycine. Reaction R13016. No gene is listed for this step.
2. N,N-Dimethylglycine <=> Sarcosine. Reaction R01564 or R01565 or R13028. No gene is listed for this step.
3. Sarcosine <=> Glycine. Sarcosine + H2O + Oxygen <=> Glycine + Formaldehyde + Hydrogen peroxide (R00610, EC 1.5.3.1). Catalysed by sarcosine oxidase: S58_53600.
4. Glycine <=> L-Serine. Reaction R00945 (S58_33170), as in step 6 of module M00532.
5. L-Serine <=> Pyruvate. L-Serine <=> Pyruvate + Ammonia (R00220, EC 4.3.1.19). Catalysed by threonine dehydratase: S58_17600, S58_20400, S58_25940, S58_37170.

Guanine ribonucleotide degradation, GMP => Urate (module M00959, partly present):
1. GMP <=> Guanosine. GMP + H2O <=> Guanosine + Orthophosphate (R01227, EC 3.1.3.5). Catalysed by 5'-nucleotidase: S58_53620; 5'/3'-nucleotidase: S58_35990.
2. Guanosine <=> Guanine. Guanosine + Orthophosphate <=> Guanine + alpha-D-Ribose 1-phosphate (R02147, EC 2.4.2.1). Catalysed by purine-nucleoside/S-methyl-5'-thioadenosine phosphorylase / adenosine deaminase: S58_61890.
3. Guanine <=> Xanthine. Reaction R01676. No gene is listed for this step.
4. Xanthine <=> Urate. Reaction R02103 (S58_07910, S58_19250, S58_07920, S58_19240, S58_21070, S58_28980, S58_07930, S58_19230), as in step 7 of module M00958.

Thiamine salvage pathway, HMP/HET => TMP (module M00899, partly present):
1. 5-(2-Hydroxyethyl)-4-methylthiazole <=> 4-Methyl-5-(2-phosphooxyethyl)thiazole. Reaction R04448. No gene is listed for this step.
2. New starting compound: 4-Amino-5-hydroxymethyl-2-methylpyrimidine <=> 4-Amino-2-methyl-5-(phosphooxymethyl)pyrimidine. ATP + 4-Amino-5-hydroxymethyl-2-methylpyrimidine <=> ADP + 4-Amino-2-methyl-5-(phosphooxymethyl)pyrimidine (R03471, EC 2.7.1.49). Catalysed by hydroxymethylpyrimidine/phosphomethylpyrimidine kinase: S58_25510.
3. 4-Amino-2-methyl-5-(phosphooxymethyl)pyrimidine <=> 4-Amino-5-hydroxymethyl-2-methylpyrimidine diphosphate. Reaction R04509 (S58_25510), as in step 7 of module M00895.
4. 4-Amino-5-hydroxymethyl-2-methylpyrimidine diphosphate + 4-Methyl-5-(2-phosphooxyethyl)thiazole <=> Thiamin monophosphate. 4-Amino-5-hydroxymethyl-2-methylpyrimidine diphosphate + 4-Methyl-5-(2-phosphooxyethyl)thiazole <=> Diphosphate + Thiamin monophosphate (R03223, EC 2.5.1.3). Catalysed by thiamine-phosphate pyrophosphorylase: S58_12250, S58_19040.

Dimethylsulfoniopropionate (DMSP) degradation, demethylation pathway, DMSP => methanethiol (module M00990, partly present):
1. S,S-Dimethyl-beta-propiothetin <=> 3-(Methylthio)propanoate. Reaction R10333. No gene is listed for this step.
2. 3-(Methylthio)propanoate <=> 3-(Methylthio)propanoyl-CoA. ATP + 3-(Methylthio)propanoate + CoA <=> AMP + Diphosphate + 3-(Methylthio)propanoyl-CoA (R10820, EC 6.2.1.44). Catalysed by 3-(methylthio)propionyl---CoA ligase: S58_38780, S58_53880.
3. 3-(Methylthio)propanoyl-CoA <=> 3-(Methylthio)acryloyl-CoA. 3-(Methylthio)propanoyl-CoA + Acceptor <=> 3-(Methylthio)acryloyl-CoA + Reduced acceptor (R11130, EC 1.3.99.41). Catalysed by 3-(methylsulfanyl)propanoyl-CoA dehydrogenase: S58_07280, S58_53450.
4. 3-(Methylthio)acryloyl-CoA <=> Methanethiol + Acetaldehyde. 3-(Methylthio)acryloyl-CoA + 2 H2O <=> Acetaldehyde + Methanethiol + CoA + CO2 (R10936, EC 4.2.1.155). Catalysed by (methylthio)acryloyl-CoA hydratase: S58_66670.

UDP-MurNAc biosynthesis, anhMurNAc => UDP-MurNAc (module M00996, partly present):
1. 1,6-Anhydro-N-acetyl-beta-muramate <=> N-Acetylmuramic acid 6-phosphate. ATP + 1,6-Anhydro-N-acetyl-beta-muramate + H2O <=> ADP + N-Acetylmuramic acid 6-phosphate (R12755, EC 2.7.1.170). Catalysed by anhydro-N-acetylmuramic acid kinase: S58_36950.
2. N-Acetylmuramic acid 6-phosphate <=> N-Acetylmuramate. Reaction R11785. No gene is listed for this step.
3. N-Acetylmuramate <=> N-Acetylmuramic acid alpha-1-phosphate. N-Acetylmuramate + ATP <=> N-Acetylmuramic acid alpha-1-phosphate + ADP (R11024, EC 2.7.1.221). Catalysed by N-acetylmuramate 1-kinase: S58_00870.
4. N-Acetylmuramic acid alpha-1-phosphate <=> UDP-N-acetylmuramate. N-Acetylmuramic acid alpha-1-phosphate + UTP <=> UDP-N-acetylmuramate + Diphosphate (R11025, EC 2.7.7.99). Catalysed by N-acetyl-alpha-D-muramate 1-phosphate uridylyltransferase: S58_00890.

Phenylalanine biosynthesis, chorismate => phenylpyruvate => phenylalanine (module M00024, partly present):
1. Chorismate <=> Prephenate. Reaction R01715. No gene is listed for this step.
2. Prephenate <=> Phenylpyruvate. Prephenate <=> Phenylpyruvate + H2O + CO2 (R01373, EC 4.2.1.51, 4.2.1.91). Catalysed by cyclohexadienyl dehydratase: S58_38530; prephenate dehydratase: S58_66290.
3. Phenylpyruvate <=> L-Phenylalanine. L-Phenylalanine + 2-Oxoglutarate <=> Phenylpyruvate + L-Glutamate (R00694, EC 2.6.1.1, 2.6.1.57, 2.6.1.9). Catalysed by aspartate aminotransferase: S58_61440; histidinol-phosphate aminotransferase: S58_11600, S58_29380, S58_68110; aromatic-amino-acid transaminase: S58_36510.

Tyrosine biosynthesis, chorismate => arogenate => tyrosine (module M00040, partly present):
1. Chorismate <=> Prephenate. Reaction R01715. No gene is listed for this step.
2. Prephenate <=> L-Arogenate. Oxaloacetate + L-Arogenate <=> L-Aspartate + Prephenate (R01731, EC 2.6.1.57). Catalysed by aromatic-amino-acid transaminase: S58_36510.
3. L-Arogenate <=> L-Tyrosine. L-Arogenate + NAD+ <=> L-Tyrosine + CO2 + NADH + H+ (R00732, EC 1.3.1.43). Catalysed by cyclohexadieny/prephenate dehydrogenase: S58_11590.

GABA biosynthesis, eukaryotes, putrescine => GABA (module M00135, partly present):
1. Putrescine <=> N-Acetylputrescine. Reaction R01156. No gene is listed for this step.
2. N-Acetylputrescine <=> N4-Acetylaminobutanal. N-Acetylputrescine + H2O + Oxygen <=> N4-Acetylaminobutanal + Ammonia + Hydrogen peroxide (R04025, EC 1.4.3.4). Catalysed by monoamine oxidase: S58_02720, S58_57110.
3. N4-Acetylaminobutanal <=> 4-Acetamidobutanoate. N4-Acetylaminobutanal + NAD+ + H2O <=> 4-Acetamidobutanoate + NADH + H+ (R05050, EC 1.2.1.3). Catalysed by aldehyde dehydrogenase (NAD+): S58_41550, S58_45850, S58_51290, S58_60490.
4. 4-Acetamidobutanoate <=> 4-Aminobutanoate. Reaction R01987. No gene is listed for this step.

Catecholamine biosynthesis, tyrosine => dopamine => noradrenaline => adrenaline (module M00042, partly present):
1. L-Tyrosine <=> 3,4-Dihydroxy-L-phenylalanine. L-Tyrosine + Oxygen <=> 3,4-Dihydroxy-L-phenylalanine + H2O (R00731, EC 1.14.18.1). Catalysed by tyrosinase: S58_42440.
2. 3,4-Dihydroxy-L-phenylalanine <=> Dopamine. 3,4-Dihydroxy-L-phenylalanine <=> Dopamine + CO2 (R02080, EC 4.1.1.28). Catalysed by aromatic-L-amino-acid/L-tryptophan decarboxylase: S58_26260.
3. Dopamine <=> L-Noradrenaline. Reaction R02535. No gene is listed for this step.
4. L-Noradrenaline <=> L-Adrenaline. Reaction R02533. No gene is listed for this step.

Galactose degradation, Leloir pathway, galactose => alpha-D-glucose-1P (module M00632, partly present):
1. D-Galactose <=> alpha-D-Galactose (R10619, EC 5.1.3.3). Catalysed by aldose 1-epimerase: S58_21130, S58_57210.
2. alpha-D-Galactose <=> alpha-D-Galactose 1-phosphate. Reaction R01092. No gene is listed for this step.
3. alpha-D-Galactose 1-phosphate + UDP-glucose <=> UDP-alpha-D-galactose + D-Glucose 1-phosphate. Reaction R00955. No gene is listed for this step.
4. UDP-alpha-D-galactose <=> UDP-glucose. UDP-glucose <=> UDP-alpha-D-galactose (R00291, EC 5.1.3.2). Catalysed by UDP-glucose 4-epimerase: S58_08570, S58_24830, S58_57490.

Toluene degradation, toluene => benzoate (module M00538, partly present):
1. Toluene <=> Benzyl alcohol. Benzyl alcohol + 2 Oxidized ferredoxin + H2O <=> Toluene + Oxygen + 2 Reduced ferredoxin + 2 H+ (R02550, EC 1.14.13.-). Catalysed by toluene monooxygenase system protein A: S58_10670; toluene monooxygenase system protein B: S58_10660; toluene monooxygenase system ferredoxin subunit: S58_10650, S58_37600; toluene monooxygenase system protein D: S58_10640; toluene monooxygenase system protein E: S58_10630; toluene monooxygenase electron transfer component: S58_10620.
2. Benzyl alcohol <=> Benzaldehyde. Benzyl alcohol + NAD+ <=> Benzaldehyde + NADH + H+ (R01763, EC 1.1.1.90). Catalysed by aryl-alcohol dehydrogenase: S58_21380.
3. Benzaldehyde <=> Benzoate. Reaction R01419. No gene is listed for this step.

Catechol ortho-cleavage, catechol => 3-oxoadipate (module M00568, partly present):
1. Catechol <=> cis,cis-Muconate. Catechol + Oxygen <=> cis,cis-Muconate (R00817, EC 1.13.11.1). Catalysed by catechol 1,2-dioxygenase: S58_71050.
2. cis,cis-Muconate <=> (S)-5-Oxo-2,5-dihydrofuran-2-acetate. Reaction R06989. No gene is listed for this step.
3. (S)-5-Oxo-2,5-dihydrofuran-2-acetate <=> 2-Oxo-2,3-dihydrofuran-5-acetate. Reaction R06990. No gene is listed for this step.
4. 2-Oxo-2,3-dihydrofuran-5-acetate <=> 3-Oxoadipate. 2-Oxo-2,3-dihydrofuran-5-acetate + H2O <=> 3-Oxoadipate (R02991, EC 3.1.1.24). Catalysed by 3-oxoadipate enol-lactonase: S58_47540, S58_48370, S58_52780.

Glycogen degradation, glycogen => glucose-6P (module M00855, partly present):
1. Starch <=> D-Glucose 1-phosphate. Starch + Orthophosphate <=> Amylose + D-Glucose 1-phosphate (R02111, EC 2.4.1.1). Catalysed by glycogen phosphorylase: S58_68740; 4-alpha-glucanotransferase: S58_18040.
2. D-Glucose 1-phosphate <=> D-Glucose 6-phosphate (R08639, EC 5.4.2.2). Catalysed by phosphoglucomutase: S58_56220; phosphomannomutase / phosphoglucomutase: S58_68600.

GDP-DDmanHep biosynthesis, sedoheptulose-7P => GDP-DDmanHep (module M01028, partly present):
1. Sedoheptulose 7-phosphate <=> D-glycero-alpha-D-manno-Heptose 7-phosphate (R09769, EC 5.3.1.28). Catalysed by D-sedoheptulose 7-phosphate isomerase: S58_24860, S58_25190, S58_43820.
2. D-glycero-alpha-D-manno-Heptose 7-phosphate <=> D-glycero-alpha-D-manno-Heptose 1,7-bisphosphate. Reaction R09770. No gene is listed for this step.
3. D-glycero-alpha-D-manno-Heptose 1,7-bisphosphate <=> D-glycero-alpha-D-manno-Heptose 1-phosphate. D-glycero-alpha-D-manno-Heptose 1,7-bisphosphate + H2O <=> D-glycero-alpha-D-manno-Heptose 1-phosphate + Orthophosphate (R09771, EC 3.1.3.83). Catalysed by D-glycero-D-manno-heptose 1,7-bisphosphate phosphatase: S58_24850.
4. D-glycero-alpha-D-manno-Heptose 1-phosphate <=> GDP-D-glycero-alpha-D-manno-heptose. Reaction R09772. No gene is listed for this step.

UDP-GalNAcA biosynthesis, UDP-GlcNAc => UDP-GalNAcA (module M01036, partly present):
1. UDP-N-acetyl-alpha-D-glucosamine <=> UDP-N-acetyl-2-amino-2-deoxy-D-glucuronate. UDP-N-acetyl-alpha-D-glucosamine + 2 NAD+ + H2O <=> UDP-N-acetyl-2-amino-2-deoxy-D-glucuronate + 2 NADH + 2 H+ (R00421, EC 1.1.1.136). Catalysed by UDP-N-acetyl-D-glucosamine/UDP-N-acetyl-D-galactosamine dehydrogenase: S58_25320.
2. UDP-N-acetyl-2-amino-2-deoxy-D-glucuronate <=> UDP-N-acetyl-D-galactosaminuronic acid. Reaction R08706. No gene is listed for this step.
3. From the substrate of step 1: UDP-N-acetyl-alpha-D-glucosamine <=> UDP-N-acetyl-D-galactosamine. Reaction R00418. No gene is listed for this step.
4. UDP-N-acetyl-D-galactosamine <=> UDP-N-acetyl-D-galactosaminuronic acid. UDP-N-acetyl-D-galactosamine + 2 NAD+ + H2O <=> UDP-N-acetyl-D-galactosaminuronic acid + 2 NADH + 2 H+ (R06894, EC 1.1.1.-). Catalysed by UDP-N-acetyl-D-glucosamine/UDP-N-acetyl-D-galactosamine dehydrogenase: S58_25320.

dTDP-6-deoxy-L-Tal biosynthesis, Glc-1P => dTDP-6-deoxy-L-Tal (module M01022, partly present):
1. D-Glucose 1-phosphate <=> dTDP-glucose. Reaction R02328. No gene is listed for this step.
2. dTDP-glucose <=> dTDP-4-oxo-6-deoxy-D-glucose. dTDP-glucose <=> dTDP-4-oxo-6-deoxy-D-glucose + H2O (R06513, EC 4.2.1.46). Catalysed by dTDP-glucose 4,6-dehydratase: S58_25180.
3. dTDP-4-oxo-6-deoxy-D-glucose <=> dTDP-4-dehydro-beta-L-rhamnose (R06514, EC 5.1.3.13). Catalysed by dTDP-4-dehydrorhamnose 3,5-epimerase: S58_28510.
4. dTDP-4-dehydro-beta-L-rhamnose <=> dTDP-6-deoxy-beta-L-talose. Reaction R10190 or R02776. No gene is listed for this step.

Further reactions:
  (25R)-3alpha,7alpha,12alpha-Trihydroxy-5beta-cholestan-26-oyl-CoA <=> (25S)-3alpha,7alpha,12alpha-Trihydroxy-5beta-cholestan-26-oyl-CoA (R08734, EC 5.1.99.4). Catalysed by alpha-methylacyl-CoA racemase: S58_05330.
  (25R)-3alpha,7alpha-Dihydroxy-5beta-cholestanoyl-CoA <=> (25S)-3alpha,7alpha-Dihydroxy-5beta-cholestanoyl-CoA (R08739, EC 5.1.99.4). Catalysed by alpha-methylacyl-CoA racemase: S58_05330.
  3-Hydroxypropionyl-CoA <=> Propenoyl-CoA. 3-Hydroxypropionyl-CoA <=> Propenoyl-CoA + H2O (R03045, EC 4.2.1.17). Catalysed by enoyl-CoA hydratase: S58_49540; 3-hydroxyacyl-CoA dehydrogenase / enoyl-CoA hydratase / 3-hydroxybutyryl-CoA epimerase: S58_07300, S58_21280.
  Propenoyl-CoA <=> Propanoyl-CoA. Propanoyl-CoA + NADP+ <=> Propenoyl-CoA + NADPH + H+ (R00919, EC 1.3.1.-). Catalysed by acrylyl-CoA reductase (NADPH): S58_54940.
  3-Methylfumaryl-CoA <=> (3S)-Citramalyl-CoA. 3-Methylfumaryl-CoA + H2O <=> (3S)-Citramalyl-CoA (R09282, EC 4.2.1.153). Catalysed by 3-methylfumaryl-CoA hydratase: S58_15660.
  (3S)-Citramalyl-CoA <=> Acetyl-CoA + Pyruvate (R00237, EC 4.1.3.25). Catalysed by (S)-citramalyl-CoA lyase: S58_09530.
  Catechol <=> 2-Hydroxymuconate semialdehyde. Catechol + Oxygen <=> 2-Hydroxymuconate semialdehyde (R00816, EC 1.13.11.2). Catalysed by catechol 2,3-dioxygenase: S58_40430.
  2-Hydroxymuconate <=> gamma-Oxalocrotonate (R03966, EC 5.3.2.6). Catalysed by 4-oxalocrotonate tautomerase: S58_17450, S58_31320, S58_62100.
  2-Hydroxy-2,4-pentadienoate <=> 4-Hydroxy-2-oxopentanoate. 2-Hydroxy-2,4-pentadienoate + H2O <=> 4-Hydroxy-2-oxopentanoate (R02601, EC 4.2.1.80). Catalysed by 2-keto-4-pentenoate hydratase: S58_01970, S58_26430.
  4-Methylcatechol <=> 2-Hydroxy-5-methyl-cis,cis-muconic semialdehyde. 4-Methylcatechol + Oxygen <=> 2-Hydroxy-5-methyl-cis,cis-muconic semialdehyde (R05295, EC 1.13.11.2). Catalysed by catechol 2,3-dioxygenase: S58_40430.
  2-Hydroxy-5-methyl-cis,cis-muconate <=> 2-Oxo-5-methyl-cis-muconate (R05389, EC 5.3.2.6). Catalysed by 4-oxalocrotonate tautomerase: S58_17450, S58_31320, S58_62100.
  3-Oxo-OPC8-CoA <=> OPC6-CoA. OPC6-CoA + Acetyl-CoA <=> CoA + 3-Oxo-OPC8-CoA (R07891, EC 2.3.1.16). Catalysed by acetyl-CoA acyltransferase: S58_66460, S58_66950.
  3-Oxo-OPC6-CoA <=> OPC4-CoA. OPC4-CoA + Acetyl-CoA <=> CoA + 3-Oxo-OPC6-CoA (R07895, EC 2.3.1.16). Catalysed by acetyl-CoA acyltransferase: S58_66460, S58_66950.
  3-Oxo-OPC4-CoA <=> (+)-7-Isojasmonic acid CoA. (+)-7-Isojasmonic acid CoA + Acetyl-CoA <=> CoA + 3-Oxo-OPC4-CoA (R07899, EC 2.3.1.16). Catalysed by acetyl-CoA acyltransferase: S58_66460, S58_66950.
  2-Oxoglutarate + Acetyl-CoA <=> (R)-2-Hydroxybutane-1,2,4-tricarboxylate. Acetyl-CoA + H2O + 2-Oxoglutarate <=> (R)-2-Hydroxybutane-1,2,4-tricarboxylate + CoA (R00271, EC 2.3.3.14). Catalysed by homocitrate synthase NifV: S58_23130.
  2-Oxoglutarate <=> L-Glutamate. L-Glutamate + NADP+ + H2O <=> 2-Oxoglutarate + Ammonia + NADPH + H+ (R00248, EC 1.4.1.13, 1.4.1.3). Catalysed by glutamate dehydrogenase (NAD(P)+): S58_51180; glutamate synthase (NADPH) large chain: S58_64110; glutamate synthase (NADPH) small chain: S58_64120.
  trans-Anhydromevalonate 5-phosphate <=> Isopentenyl phosphate. trans-Anhydromevalonate 5-phosphate <=> Isopentenyl phosphate + CO2 (R12895, EC 4.1.1.126). Catalysed by flavin prenyltransferase: S58_68290.
  5-Methylphenazine-1-carboxylate <=> Pyocyanine. 5-Methylphenazine-1-carboxylate + NADH + Oxygen <=> Pyocyanine + NAD+ + CO2 + H2O (R11346, EC 1.14.13.218). Catalysed by 5-methylphenazine-1-carboxylate 1-monooxygenase: S58_52740, S58_70480.
  Dolichyl phosphate D-mannose + [Protein]-L-serine <=> (Man)1 (Ser/Thr)1. Dolichyl phosphate D-mannose + [Protein]-L-serine <=> Dolichyl phosphate + G13027 (R07620, EC 2.4.1.109). Catalysed by dolichyl-phosphate-mannose-protein mannosyltransferase: S58_56670.
  5-Aminopentanoate <=> 5-Oxopentanoate. 5-Aminopentanoate + 2-Oxoglutarate <=> 5-Oxopentanoate + L-Glutamate (R02274, EC 2.6.1.48). Catalysed by 4-aminobutyrate aminotransferase / (S)-3-amino-2-methylpropionate transaminase / 5-aminovalerate transaminase: S58_40780.
  5-Oxopentanoate <=> Glutarate. 5-Oxopentanoate + NAD+ + H2O <=> Glutarate + NADH + H+ (R02401, EC 1.2.1.20). Catalysed by succinate-semialdehyde dehydrogenase / glutarate-semialdehyde dehydrogenase: S58_00330, S58_10710, S58_37500.
  Glutaryl-CoA <=> Crotonoyl-CoA. Glutaryl-CoA + Electron-transferring flavoprotein <=> Crotonoyl-CoA + Reduced electron-transferring flavoprotein + CO2 (R02488, EC 1.3.8.6). Catalysed by glutaryl-CoA dehydrogenase: S58_53920.
  D-Lysine <=> 6-Amino-2-oxohexanoate (R13034). Catalysed by D-lysine oxidase: S58_31640.
  L-2-Aminoadipate 6-semialdehyde <=> L-2-Aminoadipate (R13037). Catalysed by L-aminoadipate-semialdehyde dehydrogenase: S58_54330.
  L-2-Aminoadipate <=> 2-Oxoadipate. L-2-Aminoadipate + 2-Oxoglutarate <=> 2-Oxoadipate + L-Glutamate (R01939, EC 2.6.1.39). Catalysed by 2-aminoadipate transaminase: S58_53940.
  D-Glycerate <=> 2-Phospho-D-glycerate. D-Glycerate + ATP <=> 2-Phospho-D-glycerate + ADP (R08572, EC 2.7.1.165). Catalysed by glycerate 2-kinase: S58_66570.
  D-Ribulose 1-phosphate <=> Glycerone phosphate. D-Ribulose 1-phosphate <=> Glycerone phosphate + Glycolaldehyde (R12696, EC 4.1.2.17). Catalysed by L-fuculose-phosphate aldolase: S58_28810.
  Demethylmenaquinol <=> Menaquinol. Demethylmenaquinol + S-Adenosyl-L-methionine <=> Menaquinol + S-Adenosyl-L-homocysteine (R09736, EC 2.1.1.163). Catalysed by demethylmenaquinone methyltransferase / 2-methoxy-6-polyprenyl-1,4-benzoquinol methylase: ubiE.
  2-Polyprenyl-6-methoxyphenol <=> 2-Methoxy-6-all-trans-polyprenyl-1,4-benzoquinol. 2-Polyprenyl-6-methoxyphenol + Oxygen <=> 2-Methoxy-6-all-trans-polyprenyl-1,4-benzoquinol + H2O (R12658, EC 1.14.13.-). Catalysed by 2-octaprenyl-6-methoxyphenol hydroxylase: S58_03170, S58_38280.
  D-Xylulose <=> D-Xylulose 5-phosphate. ATP + D-Xylulose <=> ADP + D-Xylulose 5-phosphate (R01639, EC 2.7.1.17). Catalysed by xylulokinase: S58_15150, S58_52410.
  trans-Cinnamate <=> cis-3-(3-Carboxyethenyl)-3,5-cyclohexadiene-1,2-diol. trans-Cinnamate + Oxygen + NADH + H+ <=> cis-3-(3-Carboxyethenyl)-3,5-cyclohexadiene-1,2-diol + NAD+ (R06783, EC 1.14.12.19). Catalysed by 3-phenylpropionate/trans-cinnamate dioxygenase ferredoxin reductase component: S58_51210.
  trans-3-Hydroxycinnamate <=> trans-2,3-Dihydroxycinnamate. trans-3-Hydroxycinnamate + Oxygen + NADH + H+ <=> trans-2,3-Dihydroxycinnamate + H2O + NAD+ (R06787, EC 1.14.13.127). Catalysed by 3-(3-hydroxy-phenyl)propionate hydroxylase: S58_05250, S58_25650, S58_62180, S58_64590.
  4-Methylbenzyl alcohol <=> p-Tolualdehyde. 4-Methylbenzyl alcohol + NAD+ <=> p-Tolualdehyde + NADH + H+ (R05282, EC 1.1.1.90). Catalysed by aryl-alcohol dehydrogenase: S58_21380.
  2-Methylbenzyl alcohol <=> 2-Methylbenzaldehyde. 2-Methylbenzyl alcohol + NAD+ <=> 2-Methylbenzaldehyde + NADH + H+ (R05348, EC 1.1.1.90). Catalysed by aryl-alcohol dehydrogenase: S58_21380.
  3-Methylbenzyl alcohol <=> 3-Methylbenzaldehyde. 3-Methylbenzyl alcohol + NAD+ <=> 3-Methylbenzaldehyde + NADH + H+ (R05347, EC 1.1.1.90). Catalysed by aryl-alcohol dehydrogenase: S58_21380.
  3,4-Dihydroxy-L-phenylalanine <=> 4,5-seco-Dopa. 3,4-Dihydroxy-L-phenylalanine + Oxygen <=> 4,5-seco-Dopa (R08836, EC 1.13.11.-). Catalysed by 4,5-DOPA dioxygenase extradiol: S58_20040.
  Coproporphyrin III <=> Fe-coproporphyrin III. Fe-coproporphyrin III + 2 H+ <=> Coproporphyrin III + Fe2+ (R11329, EC 4.99.1.9). Catalysed by protoporphyrin/coproporphyrin ferrochelatase: S58_64210.
  L-Galactose <=> L-Galactono-1,4-lactone. L-Galactose + NAD+ <=> L-Galactono-1,4-lactone + NADH + H+ (R07675, EC 1.1.1.122). Catalysed by D-threo-aldose 1-dehydrogenase: S58_61290, S58_69270.
  Glycine <=> 5-Aminolevulinate. Succinyl-CoA + Glycine <=> 5-Aminolevulinate + CoA + CO2 (R00830, EC 2.3.1.37). Catalysed by 5-aminolevulinate synthase: S58_07840, S58_30930, S58_37560, S58_58870, S58_60380.
  Sirohydrochlorin <=> Siroheme. Siroheme + 2 H+ <=> Fe2+ + Sirohydrochlorin (R02864, EC 4.99.1.4). Catalysed by uroporphyrin-III C-methyltransferase / precorrin-2 dehydrogenase / sirohydrochlorin ferrochelatase: S58_11720.
  N-Acetyl-L-citrulline <=> L-Citrulline. N-Acetyl-L-citrulline + H2O <=> Acetate + L-Citrulline (R09107, EC 3.5.1.16). Catalysed by acetylornithine deacetylase: S58_40770, S58_41090, S58_43050.
  Anthraniloyl-CoA <=> 2-Methylquinolin-4-ol. Anthraniloyl-CoA + 2 Malonyl-CoA <=> 2-Methylquinolin-4-ol + 3 CO2 + 3 CoA (R12049, EC 2.3.1.-). Catalysed by acyl carrier protein: S58_41770, S58_55200.
  Indoleglycerol phosphate <=> Indole. Indoleglycerol phosphate <=> Indole + D-Glyceraldehyde 3-phosphate (R02340, EC 4.2.1.20). Catalysed by tryptophan synthase alpha chain: S58_00970; tryptophan synthase beta chain: S58_00980.
  Nitrogen <=> Ammonia. 16 ATP + Nitrogen + 8 Reduced ferredoxin + 8 H+ + 16 H2O <=> 16 Orthophosphate + 16 ADP + 8 Oxidized ferredoxin + 2 Ammonia + Hydrogen (R05185, EC 1.18.6.1). Catalysed by nitrogenase molybdenum-iron protein alpha chain: nifD (S58_22670); nitrogenase iron protein NifH: S58_22660, S58_23100; nitrogenase molybdenum-iron protein beta chain: nifK (S58_22680).
  Acetate <=> Acetyl phosphate. ATP + Acetate <=> ADP + Acetyl phosphate (R00315, EC 2.7.2.1). Catalysed by acetate kinase: S58_56850.
  Acetate <=> Acetyl-CoA. ATP + Acetate + CoA <=> AMP + Diphosphate + Acetyl-CoA (R00235, EC 6.2.1.1). Catalysed by acetyl-CoA synthetase: S58_03540, S58_13670, S58_44790.
  L-Gulonate <=> L-Gulono-1,4-lactone. L-Gulono-1,4-lactone + H2O <=> L-Gulonate (R02933, EC 3.1.1.17). Catalysed by gluconolactonase: S58_17890, S58_18530, S58_29060, S58_39140, S58_50310, S58_51280.
  5,10-Methylenetetrahydrofolate <=> 5-Methyltetrahydrofolate. 5-Methyltetrahydrofolate + NAD+ <=> 5,10-Methylenetetrahydrofolate + NADH + H+ (R07168, EC 1.5.1.54). Catalysed by methylenetetrahydrofolate reductase (NADH): S58_66340.
  L-4-Hydroxyphenylglycine + L-Arginine + L-Serine <=> Nocardicin G. 5 ATP + 3 L-4-Hydroxyphenylglycine + L-Arginine + L-Serine + H2O <=> 5 AMP + 5 Diphosphate + Nocardicin G + L-4-Hydroxyphenylglycyl-L-arginine (R10880). Catalysed by MbtH protein: S58_29190, S58_53120.
  Phosphoenolpyruvate <=> 3-Phosphonopyruvate (R00661, EC 5.4.2.9). Catalysed by phosphoenolpyruvate phosphomutase: S58_09510.
  3-Phosphonopyruvate <=> Phosphonoacetaldehyde. 3-Phosphonopyruvate <=> Phosphonoacetaldehyde + CO2 (R04053, EC 4.1.1.82). Catalysed by phosphonopyruvate decarboxylase: S58_09490.
  L-Tryptophan <=> Tryptamine. L-Tryptophan <=> Tryptamine + CO2 (R00685, EC 4.1.1.105, 4.1.1.28). Catalysed by aromatic-L-amino-acid/L-tryptophan decarboxylase: S58_26260.
  2-trans,6-trans-Farnesal <=> Farnesoic acid. 2-trans,6-trans-Farnesal + NAD+ + H2O <=> Farnesoic acid + NADH + H+ (R08146, EC 1.2.1.3). Catalysed by aldehyde dehydrogenase (NAD+): S58_41550, S58_45850, S58_51290, S58_60490.
  L-Threonine <=> 2-Oxobutanoate. L-Threonine <=> 2-Oxobutanoate + Ammonia (R00996, EC 4.3.1.19). Catalysed by threonine dehydratase: S58_17600, S58_20400, S58_25940, S58_37170.
  S-Adenosyl-L-homocysteine <=> S-Ribosyl-L-homocysteine. S-Adenosyl-L-homocysteine + H2O <=> S-Ribosyl-L-homocysteine + Adenine (R00194, EC 3.2.2.9). Catalysed by adenosylhomocysteine nucleosidase: S58_49890.
  7,8-Dihydroneopterin 3'-triphosphate <=> 6-Pyruvoyltetrahydropterin. 7,8-Dihydroneopterin 3'-triphosphate <=> 6-Pyruvoyltetrahydropterin + Triphosphate (R04286, EC 4.2.3.12). Catalysed by 6-pyruvoyltetrahydropterin/6-carboxytetrahydropterin synthase: S58_55750.
  L-Tyrosine <=> Tyramine. L-Tyrosine <=> Tyramine + CO2 (R00736, EC 4.1.1.28). Catalysed by aromatic-L-amino-acid/L-tryptophan decarboxylase: S58_26260.
  Ammonia <=> L-Glutamine. ATP + L-Glutamate + Ammonia <=> ADP + Orthophosphate + L-Glutamine (R00253, EC 6.3.1.2). Catalysed by glutamine synthetase: S58_08000, S58_33860, S58_40990.
  (2R)-3-Sulfolactate <=> 3-Sulfopyruvate. (2R)-3-Sulfolactate + NAD+ <=> 3-Sulfopyruvate + NADH + H+ (R07136, EC 1.1.1.37). Catalysed by malate dehydrogenase: S58_04110.
  3-Oxopropanoate <=> Acetyl-CoA. 3-Oxopropanoate + CoA + NAD+ <=> Acetyl-CoA + CO2 + NADH + H+ (R00705, EC 1.2.1.18, 1.2.1.27). Catalysed by malonate-semialdehyde dehydrogenase (acetylating) / methylmalonate-semialdehyde dehydrogenase: S58_44830.
  3-Oxopropanoate <=> Acetyl-CoA. 3-Oxopropanoate + CoA + NADP+ <=> Acetyl-CoA + CO2 + NADPH + H+ (R00706, EC 1.2.1.18). Catalysed by malonate-semialdehyde dehydrogenase (acetylating) / methylmalonate-semialdehyde dehydrogenase: S58_44830.
  L-Xylulose 5-phosphate <=> L-Ribulose 5-phosphate. L-Ribulose 5-phosphate <=> L-Xylulose 5-phosphate (R03244, EC 5.1.3.22). Catalysed by L-ribulose-5-phosphate 3-epimerase: S58_43640.
  Acetoacetate <=> (R)-3-Hydroxybutanoate. (R)-3-Hydroxybutanoate + NAD+ <=> Acetoacetate + NADH + H+ (R01361, EC 1.1.1.30). Catalysed by 3-hydroxybutyrate dehydrogenase: S58_11830, S58_44430.
  (Z)-3-Ureidoacrylate peracid <=> (Z)-3-Peroxyaminoacrylate. (Z)-3-Ureidoacrylate peracid + H2O <=> (Z)-3-Peroxyaminoacrylate + Carbamate (R09947, EC 3.5.1.110). Catalysed by ureidoacrylate peracid hydrolase: S58_22050.
  3-Aminopropanal <=> beta-Alanine. 3-Aminopropanal + NAD+ + H2O <=> beta-Alanine + NADH + H+ (R00904, EC 1.2.1.3). Catalysed by aldehyde dehydrogenase (NAD+): S58_41550, S58_45850, S58_51290, S58_60490.
  8-Amino-7-(carboxyamino)nonanoate <=> Dethiobiotin. 8-Amino-7-(carboxyamino)nonanoate + ATP <=> Dethiobiotin + ADP + Orthophosphate (R12934, EC 6.3.3.3). Catalysed by dethiobiotin synthetase: S58_51810.
  D-Glucose 1-phosphate <=> CDP-glucose. CTP + D-Glucose 1-phosphate <=> Diphosphate + CDP-glucose (R00956, EC 2.7.7.33). Catalysed by glucose-1-phosphate cytidylyltransferase: S58_28460.
  CDP-4-dehydro-6-deoxy-D-glucose <=> CDP-4-dehydro-3,6-dideoxy-D-glucose. CDP-4-dehydro-3,6-dideoxy-D-glucose + NAD+ + H2O <=> CDP-4-dehydro-6-deoxy-D-glucose + NADH + H+ (R03391, EC 1.17.1.1). Catalysed by CDP-4-dehydro-6-deoxyglucose reductase, E3: S58_51330.
  CDP-4-dehydro-6-deoxy-D-glucose <=> CDP-4-dehydro-3,6-dideoxy-D-glucose. CDP-4-dehydro-3,6-dideoxy-D-glucose + NADP+ + H2O <=> CDP-4-dehydro-6-deoxy-D-glucose + NADPH + H+ (R03392, EC 1.17.1.1). Catalysed by CDP-4-dehydro-6-deoxyglucose reductase, E3: S58_51330.
  L-Histidine <=> Hercynine. L-Histidine + 3 S-Adenosyl-L-methionine + H+ <=> Hercynine + 3 S-Adenosyl-L-homocysteine (R01169, EC 2.1.1.44). Catalysed by L-histidine Nalpha-methyltransferase: S58_48250.
  UDP-2-acetamido-2-deoxy-alpha-D-ribo-hex-3-uluronate <=> UDP-2-acetamido-3-amino-2,3-dideoxy-alpha-D-glucuronate. UDP-2-acetamido-2-deoxy-alpha-D-ribo-hex-3-uluronate + L-Glutamate <=> UDP-2-acetamido-3-amino-2,3-dideoxy-alpha-D-glucuronate + 2-Oxoglutarate (R10141, EC 2.6.1.98). Catalysed by UDP-2-acetamido-2-deoxy-ribo-hexuluronate aminotransferase: S58_25410.
  gamma-Carotene <=> 1'-Hydroxy-gamma-carotene. gamma-Carotene + H2O <=> 1'-Hydroxy-gamma-carotene (R07516, EC 4.2.1.131). Catalysed by carotenoid 1,2-hydratase: S58_59230.
  1'-Hydroxy-1',2'-dihydro-beta,psi-caroten-4'-one <=> Thiothece-474. 1'-Hydroxy-1',2'-dihydro-beta,psi-caroten-4'-one + S-Adenosyl-L-methionine <=> Thiothece-474 + S-Adenosyl-L-homocysteine (R12753, EC 2.1.1.210). Catalysed by demethylspheroidene O-methyltransferase: S58_59200.
  S-Adenosyl-L-homocysteine <=> L-Homocysteine. S-Adenosyl-L-homocysteine + H2O <=> Adenosine + L-Homocysteine (R00192, EC 3.13.2.1). Catalysed by adenosylhomocysteinase: S58_24550.
  1D-myo-Inositol 3-phosphate <=> myo-Inositol. 1D-myo-Inositol 3-phosphate + H2O <=> myo-Inositol + Orthophosphate (R01187, EC 3.1.3.25). Catalysed by myo-inositol-1(or 4)-monophosphatase: S58_12230, S58_21140, S58_62860.
  Agmatine <=> Putrescine. Agmatine + H2O <=> Putrescine + Urea (R01157, EC 3.5.3.11). Catalysed by agmatinase: S58_06640.
  5-Hydroxy-L-tryptophan <=> Serotonin. 5-Hydroxy-L-tryptophan <=> Serotonin + CO2 (R02701, EC 4.1.1.28). Catalysed by aromatic-L-amino-acid/L-tryptophan decarboxylase: S58_26260.
  1-Acyl-sn-glycerol 3-phosphate <=> Phosphatidate. Phosphatidate + CoA <=> 1-Acyl-sn-glycerol 3-phosphate + Acyl-CoA (R02241, EC 2.3.1.51). Catalysed by 1-acyl-sn-glycerol-3-phosphate acyltransferase: S58_11560.
  2,5-Dioxopentanoate <=> 2-Oxoglutarate. 2,5-Dioxopentanoate + NADP+ + H2O <=> 2-Oxoglutarate + NADPH + H+ (R00264, EC 1.2.1.3). Catalysed by aldehyde dehydrogenase (NAD+): S58_41550, S58_45850, S58_51290, S58_60490.
  N6-Hydroxy-L-lysine <=> N6-Acetyl-N6-hydroxy-L-lysine. Acetyl-CoA + N6-Hydroxy-L-lysine <=> CoA + N6-Acetyl-N6-hydroxy-L-lysine (R03168, EC 2.3.1.102). Catalysed by acetyl CoA:N6-hydroxylysine acetyl transferase: S58_53030.
  Prephenate <=> 3-(4-Hydroxyphenyl)pyruvate. Prephenate + NAD+ <=> 3-(4-Hydroxyphenyl)pyruvate + CO2 + NADH + H+ (R01728, EC 1.3.1.12). Catalysed by cyclohexadieny/prephenate dehydrogenase: S58_11590.
  Phthalate <=> cis-4,5-Dihydroxycyclohexa-1(6),2-diene-1,2-dicarboxylate. Phthalate + Oxygen + NADH + H+ <=> cis-4,5-Dihydroxycyclohexa-1(6),2-diene-1,2-dicarboxylate + NAD+ (R03630, EC 1.14.12.7). Catalysed by phthalate 4,5-dioxygenase: S58_21510.
